Pyruvate metabolism in Helicobacter pylori oki422
Subsystem of 1382924.3 (emmamglass/PATHGENN), a genome-scale metabolic model of Helicobacter pylori oki422. It holds 6 reactions and 7 genes.
The model file names no subsystems; reactions are grouped by the subsystem or pathway that their identifiers have in BiGG, VMH, KEGG or MetaCyc, so a group may be only a fragment of its pathway.
Gene identifiers with a prefix, such as crs:FQB35_10115, appear to be sequence matches in KEGG and can belong to other species.

- (R)-S-Lactoylglutathione + H2O <-> GSH + D-Lactate + H+ in the cytosol. Glyoxalase Ii (EC 3.1.2.6), encoded by crs:FQB35_10115 or hpe:HPELS_02450.
- H2O + Acetylphosphate -> Phosphate + Acetate + H+ in the cytosol. Acylphosphatase (EC 3.6.1.7), encoded by kol:Kole_0583.
- ATP + Acetate -> PPi + Acetyl adenylate in the cytosol. ATP:acetate adenylyltransferase (EC 6.2.1.1), encoded by hpyo:HPOK113_0409 or lok:Loa_02491.
- CoA + Acetyl adenylate <-> AMP + Acetyl-CoA + H+ in the cytosol. Acetyl Adenylate:Coa Acetyltransferase (EC 6.2.1.1), encoded by hpyo:HPOK113_0409 or lok:Loa_02491.
- FAD + L-Malate <-> FADH2 + Oxaloacetate in the cytosol. (S)-Malate:(acceptor) oxidoreductase (EC 1.1.5.4), encoded by hpyc:HPOKI112_00710.
- H2O + ATP + Pyruvate -> Phosphate + AMP + Phosphoenolpyruvate + 3 H+ in the cytosol. ATP:pyruvate, water phosphotransferase (EC 2.7.9.2), encoded by hpyf:HPOKI422_00895.